Nucleotide sugar metabolism in Campylobacter jejuni subsp jejuni P854
Subsystem of AGORA2 Campylobacter jejuni subsp jejuni P854, a genome-scale metabolic model of Campylobacter jejuni subsp jejuni P854, version 2.01. It holds 6 reactions and 8 genes.

1. GTP:alpha-D-glucose-1-phosphate guanylyltransferase
   D-Glucose 1-phosphate + GTP + H+ => GDP-glucose + Diphosphate  (cytosol)
   Genes: IB90_RS07900 or WP_002861453.1

2. CDP-3,6-dideoxy-D-glucose 2-epimerase
   CDP-3,6-dideoxy-D-glucose <=> CDP-3,6-dideoxy-D-mannose  (cytosol)
   Genes: IB90_RS09705 or WP_002867656.1 or WP_044260967.1 or IB90_RS03995

3. ADP:glucose-1-phosphate adenylyltransferase
   ADP + D-Glucose 1-phosphate + H+ <=> ADP alpha-D-glucoside(2-) + phosphate  (cytosol)
   Genes: WP_044261725.1

4. Glucose-1-Phosphate Thymidylyltransferase, EC 2.7.7.24
   dTTP + D-Glucose 1-phosphate + H+ => dTDP-glucose(2-) + Diphosphate  (cytosol)

5. DTDPglucose 4, 6-Dehydratase, EC 4.2.1.46
   dTDP-glucose(2-) => dTDP-4-dehydro-6-deoxy-alpha-D-glucose(2-) + H2O  (cytosol)

6. UDP-4-amino-4-deoxy-L-arabinose--oxoglutarate aminotransferase
   L-glutamate + UDP-4-ketopentose <=> 2-Oxoglutarate + UDP-4-amino-4-deoxy-L-arabinose  (cytosol)
   Genes: WP_044261891.1

Genes: IB90_RS07900, WP_002861453.1, IB90_RS09705, WP_002867656.1, WP_044260967.1, IB90_RS03995, WP_044261725.1, WP_044261891.1